One subsystem of AGORA2 Escherichia coli chi7122, a genome-scale metabolic model of Escherichia coli chi7122, version 2.01: 32 reactions and 36 genes.

reaction | equation | compartment | EC | gene rule | PMID
acyl-CoA dehydrogenase (Isobutiryl-CoA) | 2 isobutyryl-CoA(4-) + O2 -> 2 2-Methylprop-2-enoyl-CoA + 2 H2O | cytosol | 1.3.8.1 | BN16_RS20370 | -
(2S)-alpha-Leucine 2,3-aminomutase | L-leucine <-> (3R)-beta-Leucine | cytosol | - | BN16_RS10625 | -
dihydroxy-acid dehydratase (2,3-dihydroxy-3-methylbutanoate) | (R)-2,3-Dihydroxy-3-methylbutanoate -> 3-methyl-2-oxobutanoate + H2O | cytosol | 4.2.1.9 | 475609.3.3966.peg or 475609.3.4568.peg | -
3-methyl-2-oxobutanoate synthase | 3-Carboxy-3-hydroxy-4-methylpentanoate + CoA + H+ <-> 3-methyl-2-oxobutanoate + Acetyl-CoA + H2O | cytosol | 2.3.3.13, 4.1.3.12 | 475609.3.71.peg | -
Valine Transaminase | 2-Oxoglutarate + L-valine <-> 3-methyl-2-oxobutanoate + L-glutamate | cytosol | 2.6.1.42, 2.6.1.6 | 475609.3.3965_18.peg | -
Valine-pyruvate aminotransferase, reversible | Pyruvate + L-valine <-> 3-methyl-2-oxobutanoate + L-alanine | cytosol | 2.6.1.66 | 475609.3.3764.peg | -
Isoleucine Transaminase | 2-Oxoglutarate + L-isoleucine <-> 3-methyl-2-oxopentanoate + L-glutamate | cytosol | 2.6.1.42 | 475609.3.3965_18.peg | -
2-oxoisovalerate dehydrogenase (acylating; 3-methyl-2-oxopentanoate) | 3-methyl-2-oxopentanoate + CoA + NAD+ -> 2-methylbutanoyl-CoA(4-) + CO2 + NADH | cytosol | 1.2.1.25 | - | -
(S)-2-methylbutanoyl-CoA:oxygen 2,3-oxidoreductase | 2 2-methylbutanoyl-CoA(4-) + O2 -> 2 2-methylcrotonoyl-CoA(4-) + 2 H2O | cytosol | 1.3.8.1 | BN16_RS20370 | -
Leucine Transaminase | 2-Oxoglutarate + L-leucine <-> 4-methyl-2-oxopentanoate + L-glutamate | cytosol | 2.6.1.42, 2.6.1.6, 2.6.1.67 | 475609.3.3965_18.peg | -
2-oxoisovalerate dehydrogenase (acylating; 4-methyl-2-oxopentaoate) | 4-methyl-2-oxopentanoate + CoA + NAD+ <-> CO2 + Isovaleryl-CoA + NADH | cytosol | 1.2.1.25 | - | -
3 hydroxyisobutyrate dehydrogenase | 3-hydroxy-2-methylpropanoate + NAD+ -> 2-methyl-3-oxopropanoate + H+ + NADH | cytosol | 1.1.1.31 | BN16_RS10270 or BN16_RS02905 | -
(2R,3S)-3-methylmalate:NAD+ oxidoreductase | D-erythro-3-Methylmalate + NAD+ -> 2-Oxobutanoate + CO2 + NADH | cytosol | - | 475609.3.70.peg | -
(S)-2-Aceto-2-hydroxybutanoate pyruvate-lyase (carboxylating) | 2-Oxobutanoate + Hydroxy ethyl Thiamin diphosphate <-> (S)-2-Aceto-2-hydroxybutanoate + Thiamine diphosphate | cytosol | 2.2.1.6 | 475609.3.3868_7.peg or 475609.3.3869_6.peg or 475609.3.3963_6.peg or 475609.3.3964_7.peg or 475609.3.75_6.peg or 475609.3.76_7.peg | -
(S)-2-Aceto-2-hydroxybutanoate isomerase | (S)-2-Aceto-2-hydroxybutanoate <-> (R)-3-Hydroxy-3-methyl-2-oxopentanoate | cytosol | 1.1.1.86, 5.4.99.3 | (WP_001356300.1 or BN16_RS03235) or (WP_001356300.1 or BN16_RS03235) | -
(R)-2,3-Dihydroxy-3-methylpentanoate:NADP+ oxidoreductase | (R)-2,3-Dihydroxy-3-methylpentanoate + NADP+ <-> (R)-3-Hydroxy-3-methyl-2-oxopentanoate + H+ + NADPH | cytosol | 1.1.1.86 | (BN16_RS03235 or WP_001356300.1) or (WP_001356300.1 or BN16_RS03235) | -
ketol-acid reductoisomerase (2-Acetolactate) | (S)-2-Aceto-2-hydroxybutanoate + H+ + NADPH <-> (R)-2,3-Dihydroxy-3-methylpentanoate + NADP+ | cytosol | 1.1.1.86 | 475609.3.3969.peg | -
Dihydroxy-acid dehydratase (2,3-dihydroxy-3-methylpentanoate) | (R)-2,3-Dihydroxy-3-methylpentanoate -> 3-methyl-2-oxopentanoate + H2O | cytosol | 4.2.1.9 | 475609.3.3966.peg or 475609.3.4568.peg | -
pyruvatethiamin diphosphate acetaldehydetransferase | H+ + Pyruvate + Thiamine diphosphate -> CO2 + Hydroxy ethyl Thiamin diphosphate | cytosol | 2.2.1.6 | ((BN16_RS21050 or BN16_RS03265 or BN16_RS03705) and (BN16_RS03710 or BN16_RS03260 or WP_001252744.1 or BN16_RS21045)) or (WP_000003820.1 or BN16_RS20875) or WP_000168480.1 | -
2-Acetolactate pyruvate-lyase (carboxylating) | (S)-2-Acetolactate + Thiamine diphosphate <-> Hydroxy ethyl Thiamin diphosphate + Pyruvate | cytosol | 2.2.1.6 | 475609.3.3868_7.peg or 475609.3.3869_6.peg or 475609.3.3963_6.peg or 475609.3.3964_7.peg or 475609.3.75_6.peg or 475609.3.76_7.peg | -
acetolactate synthase | H+ + 2 Pyruvate -> (S)-2-Acetolactate + CO2 | cytosol | 2.2.1.6 | WP_000168480.1 | -
(S)-2-Acetolactate isomerase | (S)-2-Acetolactate <-> 2-Oxo-3-hydroxyisovalerate | cytosol | 5.4.99.3, 1.1.1.86 | 475609.3.3969.peg | -
ketol-acid reductoisomerase (2,3-dihydroxy-3-methylbutanoate) | (R)-2,3-Dihydroxy-3-methylbutanoate + NADP+ <-> 2-Oxo-3-hydroxyisovalerate + H+ + NADPH | cytosol | 1.1.1.86 | 475609.3.3969.peg | -
ketol-acid reductoisomerase (2,3-dihydroxy-3-methylbutanoate) | (R)-2,3-Dihydroxy-3-methylbutanoate + NADP+ <-> (S)-2-Acetolactate + H+ + NADPH | cytosol | 1.1.1.86 | 475609.3.3969.peg | -
Lipoamide synthase | S-Acetyldihydrolipoamide + Thiamine diphosphate -> Hydroxy ethyl Thiamin diphosphate + lipoamide | cytosol | 1.2.4.1 | WP_000003820.1 or BN16_RS20875 | -
3-isopropylmalate dehydrogenase (EC 1.1.1.85) | 3-Carboxy-2-hydroxy-4-methylpentanoate + NAD+ <-> 3-Carboxy-4-methyl-2-oxopentanoate + H+ + NADH | cytosol | 1.1.1.85 | 475609.3.70.peg | -
2-Oxo-4-methyl-3-carboxypentanoate decarboxylation | 3-Carboxy-4-methyl-2-oxopentanoate + H+ -> 4-methyl-2-oxopentanoate + CO2 | cytosol | 1.1.1.85 | - | -
3-isopropylmalate dehydratase | 3-Carboxy-2-hydroxy-4-methylpentanoate <-> 2-Isopropylmaleate + H2O | cytosol | 4.2.1.33 | 475609.3.68_16.peg or 475609.3.69_15.peg | -
2-isopropylmalate hydratase | 2-Isopropylmaleate + H2O <-> 3-Carboxy-3-hydroxy-4-methylpentanoate | cytosol | 4.2.1.33 | 475609.3.68_16.peg or 475609.3.69_15.peg | -
2-Methylacetyl-CoA thiolase | 2-methylacetoacetyl-CoA(4-) + CoA -> Acetyl-CoA + Propanoyl-CoA | cytosol | 2.3.1.16 | BN16_RS10815 or BN16_RS02910 or BN16_RS10265 | -
Methylmalonyl Coenzyme A Decarboxylase | H+ + (S)-methylmalonyl-CoA(5-) -> CO2 + Propanoyl-CoA | cytosol | 4.1.1.9 | WP_000122080.1 or BN16_RS07405 | -
(2R,3S)-2-methylmalyl-CoA hydro-lyase (2-methylfumaryl-CoA-forming) | L-erythro-3-Methylmalyl-CoA <-> H2O + H+ + Mesaconyl-CoA | cytosol | - | BN16_RS10270 or BN16_RS02905 | -

Genes: BN16_RS03235, WP_001356300.1, 475609.3.71.peg, 475609.3.3868_7.peg, 475609.3.3869_6.peg, 475609.3.3963_6.peg, 475609.3.3964_7.peg, 475609.3.75_6.peg, 475609.3.76_7.peg, WP_000168480.1, BN16_RS21050, BN16_RS03265, BN16_RS03705, BN16_RS03710, BN16_RS03260, WP_001252744.1, BN16_RS21045, WP_000003820.1, BN16_RS20875, BN16_RS20370, 475609.3.3969.peg, BN16_RS10625, 475609.3.3966.peg, 475609.3.4568.peg, BN16_RS10270, BN16_RS02905, 475609.3.3965_18.peg, 475609.3.70.peg, 475609.3.68_16.peg, 475609.3.69_15.peg, BN16_RS10815, BN16_RS02910, BN16_RS10265, WP_000122080.1, BN16_RS07405, 475609.3.3764.peg

Subsystem: Valine, leucine, and isoleucine metabolism